One subsystem of AGORA2 Streptococcus agalactiae BSU248, a genome-scale metabolic model of Streptococcus agalactiae BSU248, version 2.01: 16 reactions and 26 genes.

1. Fructose-2, 6-Bisphosphate 2-Phosphatase, EC 3.1.3.46
   beta-D-fructofuranose 2,6-bisphosphate(4-) + H2O -> D-Fructose 6-phosphate + phosphate  (cytosol)
   Genes: SAG0095_RS120035
   KEGG R02731; MetaNetX MNXR99466

2. ADP:D-fructose-6-phosphate 1-phosphotransferase
   ADP + D-Fructose 6-phosphate <-> AMP + D-Fructose 1,6-bisphosphate + H+  (cytosol)
   Genes: WP_000065857.1 or SAG0095_RS117930

3. ITP:D-fructose-6-phosphate 1-phosphotransferase
   D-Fructose 6-phosphate + ITP(3-) <-> D-Fructose 1,6-bisphosphate + H+ + IDP(3-)  (cytosol)
   Genes: SAG0095_RS112505

4. D-Fructose-6-phosphate D-erythrose-4-phosphate-lyase, EC 4.1.2.22
   D-Fructose 6-phosphate + phosphate -> Acetyl phosphate + D-Erythrose 4-phosphate + H2O  (cytosol)
   Genes: SAG0095_RS112370
   MetaNetX MNXR84793

5. Mannose-6-Phosphate Isomerase, EC 5.3.1.8
   D-Mannose 6-phosphate <-> D-Fructose 6-phosphate  (cytosol)
   Genes: WP_001294263.1 or SAG0095_RS117535 or SAG0095_RS117365
   KEGG R01819; MetaNetX MNXR101382

6. UTP:D-Fructose-6-Phosphate 1-Phosphotransferase
   D-Fructose 6-phosphate + UTP -> D-Fructose 1,6-bisphosphate + H+ + UDP  (cytosol)
   Genes: SAG0095_RS112505
   MetaNetX MNXR105312

7. Fucokinase, EC 2.7.1.52
   ATP + L-fucose -> ADP + L-Fucose 1-phosphate + H+  (cytosol)
   Genes: WP_000640758.1 or SAG0095_RS119965
   MetaNetX MNXR99595

8. Alpha-galactosidase (EC 3.2.1.22)
   H2O + mannotriose (beta-1,4) <-> D-Galactose + Melibiose  (cytosol)
   Genes: WP_001122130.1 or SAG0095_RS118630
   MetaNetX MNXR79744

9. Rhamnulose-1-phosphate aldolase, EC 4.1.2.19
   L-Rhamnulose 1-phosphate <-> Dihydroxyacetone phosphate + (S)-lactaldehyde  (cytosol)
   Genes: (SAG0095_RS118670 or WP_000221976.1) or SAG0095_RS112370
   MetaNetX MNXR84117

10. D-Fructose 1-Phosphate D-Glyceraldehyde-3-Phosphate-Lyase, EC 4.1.2.13
   D-Fructose 1-phosphate <-> Dihydroxyacetone phosphate + D-Glyceraldehyde  (cytosol)
   Genes: SAG0095_RS117970
   Rhea 30854; KEGG R02568; MetaNetX MNXR99460

11. Triokinase, EC 2.7.1.28
   ATP + D-Glyceraldehyde -> ADP + Glyceraldehyde 3-phosphate + H+  (cytosol)
   Genes: WP_000869908.1 or SAG0095_RS111290 or SAG0095_RS0110875 or SAG0095_RS115395
   KEGG R01059; MetaNetX MNXR104940

12. salicylaldehyde:NAD+ oxidoreductase
   H2O + NAD+ + Salicylaldehyde <-> 2 H+ + NADH + Salicylic acid, o-Hydroxybenzoic acid  (cytosol)
   Genes: WP_000542450.1 or SAG0095_RS111390

13. xylose isomerase, EC 5.3.1.5
   D-glucose <-> D-Fructose  (cytosol)
   Genes: QOR44_RS02235 or SAG0095_RS113840
   MetaNetX MNXR93649

14. Hexokinase (D-Fructose:ATP), EC 2.7.1.1, 2.7.1.4
   ATP + D-Fructose -> ADP + D-Fructose 6-phosphate + H+  (cytosol)
   Genes: WP_000164273.1 or SAG0095_RS117360
   KEGG R00867; MetaNetX MNXR100614

15. Ketohexokinase, EC 2.7.1.3
   ATP + D-Fructose -> ADP + D-Fructose 1-phosphate + H+  (cytosol)
   Genes: SAG0095_RS114775
   Rhea 18148; KEGG R00866; MetaNetX MNXR100936

16. UTP:D-Tagatose 6-phosphate 1-phosphotransferase
   D-Tagatose 6-phosphate + UTP <-> H+ + D-Tagatose 1,6-biphosphate + UDP  (cytosol)
   Genes: SAG0095_RS112505

Subsystem: Fructose and mannose metabolism